Anoxybacillus_SEED_model (itsamit/GCM): Valine, leucine and isoleucine degradation
Organism: an organism or community that the file does not name
21 reactions and 18 genes.
The model file names no subsystems; reactions are grouped by the subsystem or pathway that their identifiers have in BiGG, VMH, KEGG or MetaCyc, so a group may be only a fragment of its pathway.

reaction | equation | compartment | EC | gene rule | PMID
rxn02933_c0: (2S,3S)-3-hydroxy-2-methylbutanoyl-CoA:NAD+ oxidoreductase | NAD + 2-methyl-3-hydroxy-butyryl-CoA <=> NADH + H+ + 2-Methylacetoacetyl-CoA | cytosol_0 | 1.1.1.178, 1.1.1.35 | (fig|6666666.1000596.peg.3846 and unknown gene) or fig|6666666.1000596.peg.3846 | -
rxn00676_c0: acetyl CoA propanoyl CoA 2 C acetyltransferase | Acetyl-CoA + Propionyl-CoA <=> CoA + 2-Methylacetoacetyl-CoA | cytosol_0 | 2.3.1.16, 2.3.1.9 | fig|6666666.1000596.peg.2454 or fig|6666666.1000596.peg.1430 | -
rxn01925_c0: 2 methylpropanoyl CoA enzyme N6 dihydrolipoyllysine S 2 methylpropanoyltransferase | Dihydrolipoamide + Isobutyryl-CoA <=> CoA + S-(2-Methylpropionyl)-dihydrolipoamide | cytosol_0 | 2.3.1.168 | fig|6666666.1000596.peg.1803 | -
rxn07431_c0: rxn07431 | Lipoamide + 2-Methyl-1-hydroxypropyl-TPP <=> TPP + S-(2-Methylpropionyl)-dihydrolipoamide | cytosol_0 | 1.2.4.4 | fig|6666666.1000596.peg.1804 and fig|6666666.1000596.peg.1805 | -
rxn07434_c0: rxn07434 | TPP + H+ + 3MOP => CO2 + 2-Methyl-1-hydroxybutyl-TPP | cytosol_0 | 1.2.4.4 | fig|6666666.1000596.peg.1805 and fig|6666666.1000596.peg.1804 | -
rxn07435_c0: rxn07435 | Lipoamide + 2-Methyl-1-hydroxybutyl-TPP <=> TPP + S-(2-Methylbutanoyl)-dihydrolipoamide-E | cytosol_0 | 1.2.4.4 | fig|6666666.1000596.peg.1805 and fig|6666666.1000596.peg.1804 | -
rxn07433_c0: rxn07433 | Lipoamide + 3-Methyl-1-hydroxybutyl-TPP <=> TPP + S-(3-Methylbutanoyl)-dihydrolipoamide-E | cytosol_0 | 1.2.4.4 | fig|6666666.1000596.peg.1804 and fig|6666666.1000596.peg.1805 | -
rxn07430_c0: rxn07430 | TPP + H+ + 3-Methyl-2-oxobutanoate => CO2 + 2-Methyl-1-hydroxypropyl-TPP | cytosol_0 | 1.2.4.4 | fig|6666666.1000596.peg.1805 and fig|6666666.1000596.peg.1804 | -
rxn07432_c0: rxn07432 | TPP + H+ + 4MOP <=> CO2 + 3-Methyl-1-hydroxybutyl-TPP | cytosol_0 | 1.2.4.4 | fig|6666666.1000596.peg.1804 and fig|6666666.1000596.peg.1805 | -
rxn06586_c0: 3 methylbutanoyl CoA enzyme N6 dihydrolipoyllysine S 3 methylbutanoyltransferase | Dihydrolipoamide + Isovaleryl-CoA <=> CoA + S-(3-Methylbutanoyl)-dihydrolipoamide-E | cytosol_0 | 2.3.1.168 | fig|6666666.1000596.peg.1803 | -
rxn06335_c0: S 2 methylbutanoyl CoA enzyme N6 dihydrolipoyllysine S 2 methylbutanoyltransferase | Dihydrolipoamide + 2-Methylbutyryl-CoA <=> CoA + S-(2-Methylbutanoyl)-dihydrolipoamide-E | cytosol_0 | 2.3.1.168 | fig|6666666.1000596.peg.1803 | -
rxn01504_c0: S 3 Hydroxy 3 methylglutaryl CoA hydro lyase trans 3 methylglutaconyl CoA forming | HMG-CoA <=> H2O + 3-Methylglutaconyl-CoA | cytosol_0 | 4.2.1.18 | fig|6666666.1000596.peg.356 or fig|6666666.1000596.peg.356 | -
rxn02889_c0: 3-Methylcrotonoyl-CoA:carbon-dioxide ligase (ADP-forming) | ATP + H2CO3 + Dimethylacryloyl-CoA <=> ADP + Phosphate + H+ + 3-Methylglutaconyl-CoA | cytosol_0 | 6.4.1.4 | fig|6666666.1000596.peg.357 and fig|6666666.1000596.peg.353 | -
rxn01575_c0: L-Isoleucine:2-oxoglutarate aminotransferase | 2-Oxoglutarate + L-Isoleucine <=> L-Glutamate + 3MOP | cytosol_0 | 2.6.1.42 | fig|6666666.1000596.peg.2334 | -
rxn00903_c0: L-Valine:2-oxoglutarate aminotransferase | 2-Oxoglutarate + L-Valine <=> L-Glutamate + 3-Methyl-2-oxobutanoate | cytosol_0 | 2.6.1.42, 2.6.1.6 | fig|6666666.1000596.peg.2334 | -
rxn00806_c0: L-Leucine:2-oxoglutarate aminotransferase | 2-Oxoglutarate + L-Leucine <=> L-Glutamate + 4MOP | cytosol_0 | 2.6.1.42, 2.6.1.6, 2.6.1.67 | fig|6666666.1000596.peg.2334 | -
rxn02949_c0: (S)-3-Hydroxyisobutyryl-CoA hydro-lyase | H2O + Methacrylyl-CoA <=> (S)-3-Hydroxyisobutyryl-CoA | cytosol_0 | 4.2.1.17 | fig|6666666.1000596.peg.4265 or fig|6666666.1000596.peg.350 or fig|6666666.1000596.peg.2449 or fig|6666666.1000596.peg.1428 | -
rxn03433_c0: (S)-3-Hydroxyisobutyryl-CoA hydrolase | H2O + (S)-3-Hydroxyisobutyryl-CoA => CoA + H+ + 3-Hydroxyisobutyrate | cytosol_0 | 3.1.2.4 | fig|6666666.1000596.peg.4264 or fig|6666666.1000596.peg.4264 | -
rxn02934_c0: (2S,3S)-3-Hydroxy-2-methylbutanoyl-CoA hydro-liase | 2-methyl-3-hydroxy-butyryl-CoA <=> H2O + Tiglyl-CoA | cytosol_0 | 4.2.1.17 | fig|6666666.1000596.peg.350 or fig|6666666.1000596.peg.2449 or fig|6666666.1000596.peg.1428 or fig|6666666.1000596.peg.4265 | -
rxn02866_c0: 3-Methylbutanoyl-CoA:(acceptor) 2,3-oxidoreductase | FADH2 + Dimethylacryloyl-CoA => FAD + H+ + Isovaleryl-CoA | cytosol_0 | 1.3.8.4, 1.3.99.10, 1.3.99.3 | fig|6666666.1000596.peg.2118 | -
rxn00602_c0: Methylmalonyl CoA CoA carbonylmutase | L-methylmalonyl-CoA <=> Succinyl-CoA | cytosol_0 | 5.4.99.2 | fig|6666666.1000596.peg.3673 or fig|6666666.1000596.peg.1801 | -